Porphyrin metabolism - Mycobacterium tuberculosis variant bovis AF2122/97
KEGG pathway mbo00860
Organism: Mycobacterium tuberculosis variant bovis AF2122/97 (Prokaryotes > Bacteria > Actinomycetota > Mycobacterium)
Genes are placed on KEGG's reference pathway by orthology. The organism may not use every step.
Class: Metabolism > Metabolism of cofactors and vitamins

[Cobalamin biosynthesis, cobyrinate a,c-diamide => cobalamin (module M00122, complete in this genome)]
1. Cob(II)yrinate a,c diamide => Adenosyl cobyrinate a,c diamide. 2 ATP + 2 Cob(II)yrinate a,c diamide + [Reduced NADPH---hemoprotein reductase] <=> 2 Triphosphate + 2 Adenosyl cobyrinate a,c diamide + [Oxidized NADPH---hemoprotein reductase] (R12184, EC 2.5.1.17). Catalysed by cob(I)alamin adenosyltransferase: BQ2027_MB1347C; cob(I)alamin adenosyltransferase: cobO (BQ2027_MB2874C).
2. Adenosyl cobyrinate a,c diamide => Adenosyl cobyrinate hexaamide. Adenosyl cobyrinate a,c diamide + 4 L-Glutamine + 4 ATP + 4 H2O <=> Adenosyl cobyrinate hexaamide + 4 L-Glutamate + 4 Orthophosphate + 4 ADP (R05225, EC 6.3.5.10). Catalysed by adenosylcobyric acid synthase: cobQ1 (BQ2027_MB0261C).
3. Adenosyl cobyrinate hexaamide => Adenosyl cobinamide. ATP + Adenosyl cobyrinate hexaamide + (R)-1-Aminopropan-2-ol <=> ADP + Orthophosphate + Adenosyl cobinamide (R07302, EC 6.3.1.10). Catalysed by adenosylcobinamide-phosphate synthase: cobD (BQ2027_MB2260C).
4. Adenosyl cobinamide => Adenosyl cobinamide phosphate. Adenosyl cobinamide + ATP <=> Adenosyl cobinamide phosphate + ADP (R05221, EC 2.7.1.156). Catalysed by adenosylcobinamide kinase / adenosylcobinamide-phosphate guanylyltransferase: cobU (BQ2027_MB0260C). Alternatively: Adenosyl cobinamide + GTP <=> Adenosyl cobinamide phosphate + GDP (R06558, EC 2.7.1.156). Catalysed by adenosylcobinamide kinase / adenosylcobinamide-phosphate guanylyltransferase: cobU.
- Alternative to steps 3-4: Adenosyl cobyrinate hexaamide => Adenosyl cobinamide phosphate. Adenosyl cobyrinate hexaamide + D-1-Aminopropan-2-ol O-phosphate + ATP <=> Adenosyl cobinamide phosphate + ADP + Orthophosphate (R06529, EC 6.3.1.10). Catalysed by adenosylcobinamide-phosphate synthase: cobD.
5. Adenosyl cobinamide phosphate => Adenosine-GDP-cobinamide. Adenosyl cobinamide phosphate + GTP <=> Adenosine-GDP-cobinamide + Diphosphate (R05222, EC 2.7.7.62). Catalysed by adenosylcobinamide kinase / adenosylcobinamide-phosphate guanylyltransferase: cobU.
6. New starting compound: Dimethylbenzimidazole => N1-(5-Phospho-alpha-D-ribosyl)-5,6-dimethylbenzimidazole. Nicotinate D-ribonucleotide + Dimethylbenzimidazole <=> Nicotinate + N1-(5-Phospho-alpha-D-ribosyl)-5,6-dimethylbenzimidazole + H+ (R04148, EC 2.4.2.21). Catalysed by nicotinate-nucleotide--dimethylbenzimidazole phosphoribosyltransferase: cobT (BQ2027_MB2230).
7. N1-(5-Phospho-alpha-D-ribosyl)-5,6-dimethylbenzimidazole => alpha-Ribazole. N1-(5-Phospho-alpha-D-ribosyl)-5,6-dimethylbenzimidazole + H2O <=> alpha-Ribazole + Orthophosphate (R04594, EC 3.1.3.73). Catalysed by ribonuclease H / adenosylcobalamin/alpha-ribazole phosphatase: BQ2027_MB2253C.
8. Adenosine-GDP-cobinamide + alpha-Ribazole => Cobamide coenzyme. Cobamide coenzyme + GMP <=> Adenosine-GDP-cobinamide + alpha-Ribazole (R05223, EC 2.7.8.26). Catalysed by adenosylcobinamide-GDP ribazoletransferase: cobS (BQ2027_MB2231).

[Heme biosynthesis, bacteria, glutamyl-tRNA => coproporphyrin III => heme (module M00926, complete in this genome)]
1. L-Glutamyl-tRNA(Glu) => (S)-4-Amino-5-oxopentanoate. L-Glutamyl-tRNA(Glu) + NADPH + H+ <=> (S)-4-Amino-5-oxopentanoate + tRNA(Glu) + NADP+ (R04109, EC 1.2.1.70). Catalysed by glutamyl-tRNA reductase: hemA (BQ2027_MB0521).
2. (S)-4-Amino-5-oxopentanoate => 5-Aminolevulinate. 5-Aminolevulinate <=> (S)-4-Amino-5-oxopentanoate (R02272, EC 5.4.3.8). Catalysed by glutamate-1-semialdehyde 2,1-aminomutase: hemL (BQ2027_MB0537).
3. 5-Aminolevulinate => Porphobilinogen. 2 5-Aminolevulinate <=> Porphobilinogen + 2 H2O (R00036, EC 4.2.1.24). Catalysed by porphobilinogen synthase: hemB (BQ2027_MB0525).
4. Porphobilinogen => Hydroxymethylbilane. 4 Porphobilinogen + H2O <=> Hydroxymethylbilane + 4 Ammonia (R00084, EC 2.5.1.61). Catalysed by hydroxymethylbilane synthase: hemC (BQ2027_MB0523).
5. Hydroxymethylbilane => Uroporphyrinogen III. Hydroxymethylbilane <=> Uroporphyrinogen III + H2O (R03165, EC 4.2.1.75). Catalysed by uroporphyrinogen-III synthase: BQ2027_MB0266C; uroporphyrinogen III methyltransferase / synthase: hemD (BQ2027_MB0524).
6. Uroporphyrinogen III => Coproporphyrinogen III. Uroporphyrinogen III <=> Coproporphyrinogen III + 4 CO2 (R03197, EC 4.1.1.37). Catalysed by uroporphyrinogen decarboxylase: hemE (BQ2027_MB2697C).
7. Coproporphyrinogen III => Coproporphyrin III. Coproporphyrinogen III + 3 Oxygen <=> Coproporphyrin III + 3 Hydrogen peroxide (R04178, EC 1.3.3.15). Catalysed by protoporphyrinogen/coproporphyrinogen III oxidase: hemY (BQ2027_MB2696C).
8. Coproporphyrin III => Fe-coproporphyrin III. Fe-coproporphyrin III + 2 H+ <=> Coproporphyrin III + Fe2+ (R11329, EC 4.99.1.9). Catalysed by protoporphyrin/coproporphyrin ferrochelatase: hemZ (BQ2027_MB1521).
9. Fe-coproporphyrin III => Heme. Fe-coproporphyrin III + 2 Hydrogen peroxide <=> Heme + 2 CO2 + 4 H2O (R11522, EC 1.3.98.5). Catalysed by hydrogen peroxide-dependent heme synthase: BQ2027_MB2695C.

[Siroheme biosynthesis, glutamyl-tRNA => siroheme (module M00846, complete in this genome)]
1. L-Glutamyl-tRNA(Glu) => (S)-4-Amino-5-oxopentanoate. Reaction R04109 (hemA), as in step 1 of module M00926.
2. (S)-4-Amino-5-oxopentanoate => 5-Aminolevulinate. Reaction R02272 (hemL), as in step 2 of module M00926.
3. 5-Aminolevulinate => Porphobilinogen. Reaction R00036 (hemB), as in step 3 of module M00926.
4. Porphobilinogen => Hydroxymethylbilane. Reaction R00084 (hemC), as in step 4 of module M00926.
5. Hydroxymethylbilane => Uroporphyrinogen III. Reaction R03165 (BQ2027_MB0266C, hemD), as in step 5 of module M00926.
6. Uroporphyrinogen III => Precorrin 2. 2 S-Adenosyl-L-methionine + Uroporphyrinogen III <=> 2 S-Adenosyl-L-homocysteine + Precorrin 2 (R03194, EC 2.1.1.107). Catalysed by uroporphyrin-III C-methyltransferase / precorrin-2 dehydrogenase / sirohydrochlorin ferrochelatase: cysG (BQ2027_MB2872C); uroporphyrinogen III methyltransferase / synthase: hemD.
7. Precorrin 2 => Sirohydrochlorin. Precorrin 2 + NAD+ <=> Sirohydrochlorin + NADH + H+ (R03947, EC 1.3.1.76). Catalysed by uroporphyrin-III C-methyltransferase / precorrin-2 dehydrogenase / sirohydrochlorin ferrochelatase: cysG.
8. Sirohydrochlorin => Siroheme. Siroheme + 2 H+ <=> Fe2+ + Sirohydrochlorin (R02864, EC 4.99.1.4). Catalysed by uroporphyrin-III C-methyltransferase / precorrin-2 dehydrogenase / sirohydrochlorin ferrochelatase: cysG.

[Cobalamin biosynthesis, aerobic, uroporphyrinogen III => precorrin 2 => cobyrinate a,c-diamide (module M00925, partly present)]
1. Uroporphyrinogen III => Precorrin 2. Reaction R03194 (cysG, hemD), as in step 6 of module M00846.
2. Precorrin 2 => Precorrin 3A. S-Adenosyl-L-methionine + Precorrin 2 <=> S-Adenosyl-L-homocysteine + Precorrin 3A + H+ (R03948, EC 2.1.1.130). Catalysed by precorrin-2 C20-methyltransferase / precorrin-3B C17-methyltransferase: cobI (BQ2027_MB2092).
3. Precorrin 3A => Precorrin 3B. Precorrin 3A + Oxygen + NADH + H+ <=> Precorrin 3B + NAD+ + H2O (R05217, EC 1.14.13.83). Catalysed by precorrin-3B synthase: cobG (BQ2027_MB2090).
4. Precorrin 3B => Precorrin 4. S-Adenosyl-L-methionine + Precorrin 3B <=> S-Adenosyl-L-homocysteine + Precorrin 4 (R05180, EC 2.1.1.131). Catalysed by precorrin-2 C20-methyltransferase / precorrin-3B C17-methyltransferase: cobI.
5. Precorrin 4 => Precorrin 5. S-Adenosyl-L-methionine + Precorrin 4 <=> S-Adenosyl-L-homocysteine + Precorrin 5 (R05181, EC 2.1.1.133). Catalysed by precorrin-4/cobalt-precorrin-4 C11-methyltransferase: cobM (BQ2027_MB2097C).
6. Precorrin 5 => Precorrin 6X. Reaction R05219. No gene is listed for this step.
7. Precorrin 6X => Precorrin 6Y. Precorrin 6Y + NADP+ <=> Precorrin 6X + NADPH + H+ (R05150, EC 1.3.1.54). Catalysed by precorrin-6A/cobalt-precorrin-6A reductase: cobK (BQ2027_MB2096C).
8. Precorrin 6Y => Precorrin 8X. 2 S-Adenosyl-L-methionine + Precorrin 6Y <=> 2 S-Adenosyl-L-homocysteine + Precorrin 8X + CO2 (R05149, EC 2.1.1.132). Catalysed by precorrin-6B C5,15-methyltransferase / cobalt-precorrin-6B C5,C15-methyltransferase: cobLb (BQ2027_MB2098C).
9. Precorrin 8X <=> Hydrogenobyrinate (R05177, EC 5.4.99.61). Catalysed by precorrin-8X/cobalt-precorrin-8 methylmutase: cobH (BQ2027_MB2091).
10. Hydrogenobyrinate => Hydrogenobyrinate a,c diamide. Hydrogenobyrinate + 2 L-Glutamine + 2 ATP + 2 H2O <=> Hydrogenobyrinate a,c diamide + 2 Orthophosphate + 2 L-Glutamate + 2 ADP (R05224, EC 6.3.5.9). Catalysed by cobyrinic acid a,c-diamide synthase: cobB (BQ2027_MB2873C).
11. Hydrogenobyrinate a,c diamide => Cob(II)yrinate a,c diamide. Hydrogenobyrinate a,c diamide + Cobalt ion + ATP + H2O <=> Cob(II)yrinate a,c diamide + Orthophosphate + ADP + H+ (R05227, EC 6.6.1.2). Catalysed by cobaltochelatase CobN: cobN (BQ2027_MB2088C).

[Heme biosynthesis, plants and bacteria, glutamate => heme (module M00121, partly present)]
1. L-Glutamate => L-Glutamyl-tRNA(Glu). tRNA(Glu) + L-Glutamate + ATP <=> L-Glutamyl-tRNA(Glu) + Diphosphate + AMP (R05578, EC 6.1.1.17). Catalysed by glutamyl-tRNA synthetase: gltS (BQ2027_MB3016C).
2. L-Glutamyl-tRNA(Glu) => (S)-4-Amino-5-oxopentanoate. Reaction R04109 (hemA), as in step 1 of module M00926.
3. (S)-4-Amino-5-oxopentanoate => 5-Aminolevulinate. Reaction R02272 (hemL), as in step 2 of module M00926.
4. 5-Aminolevulinate => Porphobilinogen. Reaction R00036 (hemB), as in step 3 of module M00926.
5. Porphobilinogen => Hydroxymethylbilane. Reaction R00084 (hemC), as in step 4 of module M00926.
6. Hydroxymethylbilane => Uroporphyrinogen III. Reaction R03165 (BQ2027_MB0266C, hemD), as in step 5 of module M00926.
7. Uroporphyrinogen III => Coproporphyrinogen III. Reaction R03197 (hemE), as in step 6 of module M00926.
8. Coproporphyrinogen III => Protoporphyrinogen IX. Reaction R03220 or R06895. No gene is listed for this step.
9. Protoporphyrinogen IX => Protoporphyrin. Protoporphyrinogen IX + 3 Oxygen <=> Protoporphyrin + 3 Hydrogen peroxide (R03222, EC 1.3.3.4). Catalysed by protoporphyrinogen/coproporphyrinogen III oxidase: hemY.
10. Protoporphyrin => Heme. Protoporphyrin + Fe2+ <=> Heme + 2 H+ (R00310, EC 4.98.1.1). Catalysed by protoporphyrin/coproporphyrin ferrochelatase: hemZ.

[Further reactions]
- Cobalt-sirohydrochlorin => Cobalt-factor III. Cobalt-sirohydrochlorin + S-Adenosyl-L-methionine <=> Cobalt-factor III + S-Adenosyl-L-homocysteine (R05808, EC 2.1.1.151). Catalysed by precorrin-2 C20-methyltransferase / precorrin-3B C17-methyltransferase: cobI.
- Cobalt-precorrin 4 => Cobalt-precorrin 5A. Cobalt-precorrin 4 + S-Adenosyl-L-methionine <=> Cobalt-precorrin 5A + S-Adenosyl-L-homocysteine (R05810, EC 2.1.1.271). Catalysed by precorrin-4/cobalt-precorrin-4 C11-methyltransferase: cobM.
- Cobalt-precorrin 6 => Cobalt-dihydro-precorrin 6. Cobalt-precorrin 6 + NADH + H+ <=> Cobalt-dihydro-precorrin 6 + NAD+ (R05812, EC 1.3.1.106). Catalysed by precorrin-6A/cobalt-precorrin-6A reductase: cobK.
- Cobalt-dihydro-precorrin 6 => Cobalt-precorrin 7. Cobalt-dihydro-precorrin 6 + S-Adenosyl-L-methionine <=> Cobalt-precorrin 7 + S-Adenosyl-L-homocysteine + CO2 (R07774, EC 2.1.1.196). Catalysed by precorrin-6B C5,15-methyltransferase / cobalt-precorrin-6B C5,C15-methyltransferase: cobLb.
- Cobalt-precorrin 7 => Cobalt-precorrin 8. Cobalt-precorrin 7 + S-Adenosyl-L-methionine <=> Cobalt-precorrin 8 + S-Adenosyl-L-homocysteine (R07775, EC 2.1.1.289). Catalysed by precorrin-6B C5,15-methyltransferase / cobalt-precorrin-6B C5,C15-methyltransferase: cobLb.
- Cobalt-precorrin 8 <=> Cobyrinate (R05814, EC 5.4.99.60). Catalysed by precorrin-8X/cobalt-precorrin-8 methylmutase: cobH.
- Cobyrinate => Cob(II)yrinate a,c diamide. Cobyrinate + 2 L-Glutamine + 2 ATP + 2 H2O <=> Cob(II)yrinate a,c diamide + 2 L-Glutamate + 2 ADP + 2 Orthophosphate (R05815, EC 6.3.5.11). Catalysed by cobyrinic acid a,c-diamide synthase: cobB.
- Cob(I)yrinate a,c diamide => Adenosyl cobyrinate a,c diamide. Cob(I)yrinate a,c diamide + ATP <=> Adenosyl cobyrinate a,c diamide + Triphosphate (R05220, EC 2.5.1.17). Catalysed by cob(I)alamin adenosyltransferase: BQ2027_MB1347C; cob(I)alamin adenosyltransferase: cobO.
- Uroporphyrinogen I => Coproporphyrinogen I. Uroporphyrinogen I <=> Coproporphyrinogen I + 4 CO2 (R04972, EC 4.1.1.37). Catalysed by uroporphyrinogen decarboxylase: hemE.
- Protoporphyrin => Magnesium protoporphyrin. ATP + Protoporphyrin + Magnesium cation + H2O <=> ADP + Orthophosphate + Magnesium protoporphyrin + 2 H+ (R03877, EC 6.6.1.1). Catalysed by magnesium chelatase subunit D: BQ2027_MB2875C; magnesium chelatase subunit I: BQ2027_MB0983.
- Fe2+ => Fe3+. Oxygen + 4 Fe2+ + 4 H+ <=> 4 Fe3+ + 2 H2O (R00078, EC 1.16.3.1). Catalysed by bacterioferritin: bfrA (BQ2027_MB1907); bacterioferritin B: bfrB (BQ2027_MB3871); multicopper oxidase: BQ2027_MB0869C.
- Heme => Heme O. Heme + H2O + trans,trans-Farnesyl diphosphate <=> Heme O + Diphosphate (R07411, EC 2.5.1.141). Catalysed by heme o synthase: ctaB (BQ2027_MB1486).
- Heme O => Heme A. Heme O + H2O + 2 Acceptor <=> Heme A + 2 Reduced acceptor (R07412, EC 1.17.99.9). Catalysed by heme a synthase: BQ2027_MB1491C.
- Cob(I)alamin => Cobamide coenzyme. ATP + Cob(I)alamin <=> Triphosphate + Cobamide coenzyme (R01492, EC 2.5.1.17). Catalysed by cob(I)alamin adenosyltransferase: BQ2027_MB1347C; cob(I)alamin adenosyltransferase: cobO.
- Cobinamide => Adenosyl cobinamide. ATP + Cobinamide <=> Triphosphate + Adenosyl cobinamide (R07268, EC 2.5.1.17). Catalysed by cob(I)alamin adenosyltransferase: BQ2027_MB1347C; cob(I)alamin adenosyltransferase: cobO.

[Modules complete in this genome]
- Cobalamin biosynthesis, cobyrinate a,c-diamide => cobalamin (M00122)
- Siroheme biosynthesis, glutamyl-tRNA => siroheme (M00846)
- Heme biosynthesis, bacteria, glutamyl-tRNA => coproporphyrin III => heme (M00926)
